Phenylalanine, tyrosine and tryptophan biosynthesis in Mycoplasma crocodyli MP145
Subsystem of KBase model GCF_000025845.1, a genome-scale metabolic model of Mycoplasma crocodyli MP145. It holds 4 reactions.
The model file names no subsystems; reactions are grouped by the subsystem or pathway that their identifiers have in BiGG, VMH, KEGG or MetaCyc, so a group may be only a fragment of its pathway.

1. Phosphoenolpyruvate:D-erythrose-4-phosphate C-(1-carboxyvinyl)transferase (phosphate hydrolysing, 2-carboxy-2-oxoethyl-forming) (rxn01332_c0), EC 2.5.1.54, 4.1.2.15
   H2O + Phosphoenolpyruvate + D-Erythrose4-phosphate => Phosphate + DAHP  (cytosol)

2. 2-Dehydro-3-deoxy-D-arabino-heptonate 7-phosphate phosphate-lyase (cyclyzing) (rxn02212_c0), EC 4.2.3.4
   DAHP => Phosphate + 5-Dehydroquinate  (cytosol)

3. 3-Dehydroquinate hydro-lyase (rxn02213_c0), EC 4.2.1.10
   5-Dehydroquinate => H2O + 3-Dehydroshikimate  (cytosol)

4. 3-Dehydroshikimate hydro-lyase (rxn01188_c0), EC 4.2.1.118
   3-Dehydroshikimate => H2O + Protocatechuate  (cytosol)